De Novo Triacylglycerol Biosynthesis TG(16:1(9Z)/18:1(11Z)/24:1(15Z)) (SMP0089556, PW090576)

Organism: Rattus norvegicus
Category: Metabolic

Description:
A triglyceride (TG, triacylglycerol, TAG, or triacylglyceride) is an ester derived from glycerol and three fatty acids. Triglycerides are the main constituents of body fat in humans and other animals, as well as vegetable fat. They are also present in the blood to enable the bidirectional transference of adipose fat and blood glucose from the liver, and are a major component of human skin oils (Wikipedia). De novo biosynthesis of triglycerides is also known as the phosphatidic acid pathway, and it is mainly associated with the liver and adipose tissue. All membrane-localized enzymes are coloured dark green in the image. First, dihydroxyacetone phosphate (or glycerone phosphate) from glycolysis is used by the cytosolic enzyme glycerol-3-phosphate dehydrogenase [NAD(+)] to synthesize sn-glycerol 3-phosphate. Second, the mitochondrial outer membrane enzyme glycerol-3-phosphate acyltransferase esterifies an acyl-group to the sn-1 position of sn-glycerol 3-phosphate to form 1-acyl-sn-glycerol 3-phosphate (lysophosphatidic acid or LPA). The next three steps are localized to the endoplasmic reticulum membrane. The enzyme 1-acyl-sn-glycerol-3-phosphate acyltransferase converts LPA into phosphatidic acid (1,2-diacyl-sn-glycerol 3-phosphate) by esterifying an acyl-group to the sn-2 position of the glycerol backbone. Next, magnesium-dependent phosphatidate phosphatase catalyzes the conversion of phosphatidic acid into diacylglycerol. Last, the enzyme diacylglycerol O-acyltransferase synthesizes triacylglycerol from diacylglycerol and a fatty acyl-CoA.

Reactions and transport:
1. NADH + Dihydroxyacetone phosphate + Hydrogen Ion => NAD + Glycerol 3-phosphate; catalysed by Glycerol-3-phosphate dehydrogenase [NAD(+)], cytoplasmic (Gpd1l)
2. Palmitoleyl-CoA + Glycerol 3-phosphate => Coenzyme A + LPA(16:1(9Z)/0:0); catalysed by Glycerol-3-phosphate acyltransferase 2, mitochondrial (Gpat2)
3. Transport: LPA(16:1(9Z)/0:0) [Mitochondrial Outer Membrane] => LPA(16:1(9Z)/0:0) [Endoplasmic Reticulum Membrane]
4. LPA(16:1(9Z)/0:0) + cis-Vaccenoyl-CoA => Coenzyme A + PA(16:1(9Z)/18:1(11Z)); catalysed by 1-acylglycerol-3-phosphate O-acyltransferase 1
5. PA(16:1(9Z)/18:1(11Z)) + Water => DG(16:1(9Z)/18:1(11Z)/0:0) + Phosphate; catalysed by Lipin 2
6. Nervonoyl-CoA + DG(16:1(9Z)/18:1(11Z)/0:0) => Coenzyme A + TG(16:1(9Z)/18:1(11Z)/24:1(15Z)); catalysed by Diacylglycerol O-acyltransferase (Dgat1)

Linked pathways:
Glycolysis via Dihydroxyacetone phosphate

Proteins:
Glycerol-3-phosphate dehydrogenase [NAD(+)] (Gpd1l, D3ZAP9); Glycerol-3-phosphate acyltransferase 2, mitochondrial (Gpat2, D3ZI76); 1-acylglycerol-3-phosphate O-acyltransferase 1; Lipin 2; Diacylglycerol O-acyltransferase 1 (Dgat1, Q9ERM3)

Metabolites:
Coenzyme A; DG(16:1(9Z)/18:1(11Z)/0:0); Dihydroxyacetone phosphate; Glycerol 3-phosphate; Hydrogen Ion; LPA(16:1(9Z)/0:0); NAD; NADH; Nervonoyl-CoA; PA(16:1(9Z)/18:1(11Z)); Palmitoleyl-CoA; Phosphate; TG(16:1(9Z)/18:1(11Z)/24:1(15Z)); Water; cis-Vaccenoyl-CoA